L-lysine biosynthesis I in an organism or community that the file does not name
Subsystem of B22L (wtscott31/megasphaera-mjr8396c-gem), a genome-scale metabolic model of an organism or community that the file does not name. It holds 10 reactions and 7 genes.

1. ATP:L-aspartate 4-phosphotransferase (rxn00337_c0), EC 2.7.2.4
   ATP + L-Aspartate <=> ADP + 4-Phospho-L-aspartate  (cytosol)
   KEGG R00480; MetaNetX MNXR96085

2. L-Aspartate-4-semialdehyde:NADP+ oxidoreductase (phosphorylating) (rxn01643_c0), EC 1.2.1.11
   Phosphate + NADP + L-Aspartate4-semialdehyde <=> H+ + NADPH + 4-Phospho-L-aspartate  (cytosol)
   Genes: NZ_CP007443_1_152
   KEGG R02291; MetaNetX MNXR96039

3. L-Aspartate-4-semialdehyde hydro-lyase (adding pyruvate and cyclizing) (rxn01644_c0), EC 4.3.3.7
   Pyruvate + L-Aspartate4-semialdehyde => H2O + H+ + (2S,4S)-4-Hydroxy-2,3,4,5-tetrahydrodipicolinate  (cytosol)
   Genes: NZ_CP007443_1_1441

4. 2,3,4,5-Tetrahydrodipicolinate:NAD+ oxidoreductase (rxn02928_c0), EC 1.17.1.8
   H+ + NADH + (2S,4S)-4-Hydroxy-2,3,4,5-tetrahydrodipicolinate => H2O + NAD + tetrahydrodipicolinate  (cytosol)
   Genes: NZ_CP007443_1_1435

5. Succinyl-CoA:2,3,4,5-tetrahydropyridine-2,6-dicarboxylate N-succinyltransferase (rxn03031_c0), EC 2.3.1.117
   H2O + Succinyl-CoA + tetrahydrodipicolinate => CoA + N-Succinyl-L-2-amino-6-oxopimelate  (cytosol)
   Genes: NZ_CP007443_1_483
   KEGG R04365; MetaNetX MNXR104806

6. N-Succinyl-L-2,6-diaminoheptanedioate:2-oxoglutarate amino-transferase (rxn03087_c0), EC 2.6.1.17
   2-Oxoglutarate + N-Succinyl-L-2,6-diaminopimelate <=> L-Glutamate + N-Succinyl-L-2-amino-6-oxopimelate  (cytosol)
   Genes: NZ_CP007443_1_997
   KEGG R04475; MetaNetX MNXR104301

7. 2,3,4,5-Tetrahydrodipicolinate:NADP+ oxidoreductase (rxn02929_c0), EC 1.17.1.8
   H+ + NADPH + (2S,4S)-4-Hydroxy-2,3,4,5-tetrahydrodipicolinate => H2O + NADP + tetrahydrodipicolinate  (cytosol)
   Genes: NZ_CP007443_1_1435

8. N-Succinyl-LL-2,6-diaminoheptanedioate amidohydrolase (rxn01973_c0), EC 3.5.1.18
   H2O + N-Succinyl-L-2,6-diaminopimelate => Succinate + LL-2,6-Diaminopimelate  (cytosol)
   Genes: NZ_CP007443_1_249
   KEGG R02734; MetaNetX MNXR104300

9. LL-2,6-Diaminoheptanedioate 2-epimerase (rxn01974_c0), EC 5.1.1.7
   LL-2,6-Diaminopimelate <=> meso-2,6-Diaminopimelate  (cytosol)
   KEGG R02735; MetaNetX MNXR97143

10. meso-2,6-diaminoheptanedioate carboxy-lyase (L-lysine-forming) (rxn00313_c0), EC 4.1.1.20
   H+ + meso-2,6-Diaminopimelate => CO2 + L-Lysine  (cytosol)
   Genes: NZ_CP007443_1_1627
   KEGG R00451; MetaNetX MNXR97141